A KEGG organism pathway
Organism: Serratia plymuthica S13 (Prokaryotes > Bacteria > Enterobacteria > Serratia) (part 2 of 2)
Projected from a reference pathway through KEGG orthologs, so not all of it need apply to this organism.

## Reaction sequence 11
1. L-Glutamine => Carbamoyl phosphate. 2 ATP + L-Glutamine + HCO3- + H2O <=> 2 ADP + Orthophosphate + L-Glutamate + Carbamoyl phosphate (R00575, EC 6.3.5.5). Catalysed by carbamoyl-phosphate synthase large subunit: carB (M621_03060); carbamoyl-phosphate synthase small subunit: M621_03055.
2. Carbamoyl phosphate => N-Carbamoyl-L-aspartate. Carbamoyl phosphate + L-Aspartate <=> Orthophosphate + N-Carbamoyl-L-aspartate (R01397, EC 2.1.3.2). Catalysed by aspartate carbamoyltransferase catalytic subunit: M621_02180; aspartate carbamoyltransferase regulatory subunit: M621_02175.
3. N-Carbamoyl-L-aspartate => (S)-Dihydroorotate. (S)-Dihydroorotate + H2O <=> N-Carbamoyl-L-aspartate (R01993, EC 3.5.2.3). Catalysed by dihydroorotase: M621_09535, M621_22810.
4. (S)-Dihydroorotate => Orotate. (S)-Dihydroorotate + Quinone <=> Orotate + Hydroquinone (R01868, EC 1.3.5.2). Catalysed by dihydroorotate dehydrogenase: M621_08910.
5. Orotate + 5-Phospho-alpha-D-ribose 1-diphosphate => Orotidine 5'-phosphate. Orotidine 5'-phosphate + Diphosphate <=> Orotate + 5-Phospho-alpha-D-ribose 1-diphosphate (R01870, EC 2.4.2.10). Catalysed by orotate phosphoribosyltransferase: pyrE (M621_25235).
6. Orotidine 5'-phosphate => UMP. Orotidine 5'-phosphate <=> UMP + CO2 (R00965, EC 4.1.1.23). Catalysed by orotidine-5'-phosphate decarboxylase: M621_13625.

## Reaction sequence 12
1. UMP <=> UDP. ATP + UMP <=> ADP + UDP (R00158, EC 2.7.4.22). Catalysed by uridylate kinase: M621_20160.
2. UDP <=> UTP. ATP + UDP <=> ADP + UTP (R00156, EC 2.7.4.6). Catalysed by nucleoside-diphosphate kinase: M621_19210.
3. UTP => CTP. ATP + UTP + Ammonia <=> ADP + Orthophosphate + CTP (R00571, EC 6.3.4.2). Catalysed by CTP synthase: pyrG (M621_03495). Alternatively: ATP + UTP + L-Glutamine + H2O <=> ADP + Orthophosphate + CTP + L-Glutamate (R00573, EC 6.3.4.2). Catalysed by CTP synthase: pyrG.
4. CTP <=> CDP. ATP + CDP <=> ADP + CTP (R00570, EC 2.7.4.6). Catalysed by nucleoside-diphosphate kinase: M621_19210.

## Reaction sequence 13
1. L-Valine <=> 3-Methyl-2-oxobutanoic acid. L-Valine + 2-Oxoglutarate <=> 3-Methyl-2-oxobutanoic acid + L-Glutamate (R01214, EC 2.6.1.42). Catalysed by branched-chain amino acid aminotransferase: M621_24740.
2. 3-Methyl-2-oxobutanoic acid => 2-Dehydropantoate. 5,10-Methylenetetrahydrofolate + 3-Methyl-2-oxobutanoic acid + H2O <=> Tetrahydrofolate + 2-Dehydropantoate (R01226, EC 2.1.2.11). Catalysed by 3-methyl-2-oxobutanoate hydroxymethyltransferase: panB (M621_21180).
3. 2-Dehydropantoate => (R)-Pantoate. (R)-Pantoate + NADP+ <=> 2-Dehydropantoate + NADPH + H+ (R02472, EC 1.1.1.169). Catalysed by 2-dehydropantoate 2-reductase: M621_05045, M621_16280.
4. New starting compound: L-Aspartate => beta-Alanine. L-Aspartate <=> beta-Alanine + CO2 (R00489, EC 4.1.1.11). Catalysed by aspartate 1-decarboxylase: M621_21190; tyrosine decarboxylase / aspartate 1-decarboxylase: M621_21860.
5. (R)-Pantoate + beta-Alanine => Pantothenate. ATP + (R)-Pantoate + beta-Alanine <=> AMP + Diphosphate + Pantothenate (R02473, EC 6.3.2.1). Catalysed by pantoate--beta-alanine ligase: panC (M621_21185).

## Reaction sequence 14
1. Pantothenate => D-4'-Phosphopantothenate. ATP + Pantothenate <=> ADP + D-4'-Phosphopantothenate (R03018, EC 2.7.1.33). Catalysed by type I pantothenate kinase: M621_01140.
2. D-4'-Phosphopantothenate => (R)-4'-Phosphopantothenoyl-L-cysteine. CTP + D-4'-Phosphopantothenate + L-Cysteine <=> CMP + Diphosphate + (R)-4'-Phosphopantothenoyl-L-cysteine (R04231, EC 6.3.2.5). Catalysed by phosphopantothenoylcysteine decarboxylase / phosphopantothenate---cysteine ligase: M621_25220.
3. (R)-4'-Phosphopantothenoyl-L-cysteine => Pantetheine 4'-phosphate. (R)-4'-Phosphopantothenoyl-L-cysteine <=> Pantetheine 4'-phosphate + CO2 (R03269, EC 4.1.1.36). Catalysed by phosphopantothenoylcysteine decarboxylase / phosphopantothenate---cysteine ligase: M621_25220.
4. Pantetheine 4'-phosphate => Dephospho-CoA. ATP + Pantetheine 4'-phosphate <=> Diphosphate + Dephospho-CoA (R03035, EC 2.7.7.3). Catalysed by pantetheine-phosphate adenylyltransferase: coaD (M621_25195).
5. Dephospho-CoA => CoA. ATP + Dephospho-CoA <=> ADP + CoA (R00130, EC 2.7.1.24). Catalysed by dephospho-CoA kinase: M621_03360.

## Reaction sequence 15
1. Pimeloyl-[acyl-carrier protein] => 8-Amino-7-oxononanoate. Pimeloyl-[acyl-carrier protein] + L-Alanine <=> 8-Amino-7-oxononanoate + Acyl-carrier protein + CO2 (R10124, EC 2.3.1.47). Catalysed by 8-amino-7-oxononanoate synthase: M621_06610.
2. New starting compound: Pimeloyl-CoA => 8-Amino-7-oxononanoate. Pimeloyl-CoA + L-Alanine <=> 8-Amino-7-oxononanoate + CoA + CO2 (R03210, EC 2.3.1.47). Catalysed by 8-amino-7-oxononanoate synthase: M621_06610.
3. 8-Amino-7-oxononanoate => 7,8-Diaminononanoate. S-Adenosyl-L-methionine + 8-Amino-7-oxononanoate <=> S-Adenosyl-4-methylthio-2-oxobutanoate + 7,8-Diaminononanoate (R03231, EC 2.6.1.62). Catalysed by adenosylmethionine---8-amino-7-oxononanoate aminotransferase: M621_06600.
4. 7,8-Diaminononanoate => Dethiobiotin. ATP + 7,8-Diaminononanoate + CO2 <=> ADP + Orthophosphate + Dethiobiotin (R03182, EC 6.3.3.3). Catalysed by dethiobiotin synthetase: bioD (M621_06620), M621_11575.
5. Dethiobiotin => Biotin. Dethiobiotin + Sulfur donor + 2 S-Adenosyl-L-methionine + 2 e- + 2 H+ <=> Biotin + 2 L-Methionine + 2 5'-Deoxyadenosine (R01078, EC 2.8.1.6). Catalysed by biotin synthase: M621_06605.

## Reaction sequence 16
1. GTP => (8S)-3',8-Cyclo-7,8-dihydroguanosine 5'-triphosphate. GTP + S-Adenosyl-L-methionine + Reduced acceptor <=> (8S)-3',8-Cyclo-7,8-dihydroguanosine 5'-triphosphate + 5'-Deoxyadenosine + L-Methionine + Acceptor (R09394, EC 4.1.99.22). Catalysed by GTP 3',8-cyclase: moaA (M621_06645), moaA (M621_18665).
2. (8S)-3',8-Cyclo-7,8-dihydroguanosine 5'-triphosphate => Precursor Z. (8S)-3',8-Cyclo-7,8-dihydroguanosine 5'-triphosphate + H2O <=> Precursor Z + Diphosphate (R11372, EC 4.6.1.17). Catalysed by cyclic pyranopterin monophosphate synthase: moaC (M621_06655).
3. Precursor Z => Molybdopterin. Precursor Z + 2 Thiocarboxy-[sulfur-carrier protein] <=> Molybdopterin + 2 Sulfur-carrier protein (R09395, EC 2.8.1.12). Catalysed by molybdopterin synthase catalytic subunit: moaE (M621_06665), moaE (M621_18655).
4. Molybdopterin => Adenylated molybdopterin. ATP + Molybdopterin <=> Diphosphate + Adenylated molybdopterin (R09726, EC 2.7.7.75). Catalysed by molybdopterin adenylyltransferase: M621_06650; molybdopterin adenylyltransferase: mogA (M621_02965).
5. Adenylated molybdopterin => Molybdoenzyme molybdenum cofactor. Adenylated molybdopterin + Molybdate <=> Molybdoenzyme molybdenum cofactor + AMP + H2O (R09735, EC 2.10.1.1). Catalysed by molybdopterin molybdotransferase: M621_07870.

## Reaction sequence 17
1. IMP => N6-(1,2-Dicarboxyethyl)-AMP. GTP + IMP + L-Aspartate <=> GDP + Orthophosphate + N6-(1,2-Dicarboxyethyl)-AMP (R01135, EC 6.3.4.4). Catalysed by adenylosuccinate synthase: M621_01580.
2. N6-(1,2-Dicarboxyethyl)-AMP => AMP. N6-(1,2-Dicarboxyethyl)-AMP <=> Fumarate + AMP (R01083, EC 4.3.2.2). Catalysed by adenylosuccinate lyase: M621_10195.
3. AMP => ADP. ATP + AMP <=> 2 ADP (R00127, EC 2.7.4.3). Catalysed by adenylate kinase: adk (M621_05415).
4. ADP => ATP. ATP + NDP <=> ADP + Nucleoside triphosphate (R00331, EC 2.7.4.6). Catalysed by nucleoside-diphosphate kinase: M621_19210.

## Reaction sequence 18
1. Octanoyl-[acp] => [Lipoyl-carrier protein E2]-N6-octanoyl-L-lysine. Octanoyl-[acp] + Lipoyl-carrier protein E2 <=> [Lipoyl-carrier protein E2]-N6-octanoyl-L-lysine + Acyl-carrier protein (R12427, EC 2.3.1.181). Catalysed by lipoyl(octanoyl) transferase: M621_05990.
2. [Lipoyl-carrier protein E2]-N6-octanoyl-L-lysine => Enzyme N6-(dihydrolipoyl)lysine. [Lipoyl-carrier protein E2]-N6-octanoyl-L-lysine + [Fe-S] cluster scaffold protein carrying a [4Fe-4S]2+ cluster + 2 S-Adenosyl-L-methionine + 2 Reduced [2Fe-2S] ferredoxin + 8 H+ <=> Enzyme N6-(dihydrolipoyl)lysine + [Fe-S] cluster scaffold protein + 2 Hydrogen sulfide + 4 Fe2+ + 2 L-Methionine + 2 5'-Deoxyadenosine + 2 Oxidized [2Fe-2S] ferredoxin (R12423, EC 2.8.1.8). Catalysed by lipoyl synthase: M621_05985.
3. From the substrate of step 1: Octanoyl-[acp] => [Glycine cleavage system H]-N6-octanoyl-L-lysine. Octanoyl-[acp] + Glycine cleavage system H <=> [Glycine cleavage system H]-N6-octanoyl-L-lysine + Acyl-carrier protein (R12428, EC 2.3.1.181). Catalysed by lipoyl(octanoyl) transferase: M621_05990.
4. [Glycine cleavage system H]-N6-octanoyl-L-lysine => Dihydrolipoylprotein. [Glycine cleavage system H]-N6-octanoyl-L-lysine + [Fe-S] cluster scaffold protein carrying a [4Fe-4S]2+ cluster + 2 S-Adenosyl-L-methionine + 2 Reduced [2Fe-2S] ferredoxin + 8 H+ <=> Dihydrolipoylprotein + [Fe-S] cluster scaffold protein + 2 Hydrogen sulfide + 4 Fe2+ + 2 L-Methionine + 2 5'-Deoxyadenosine + 2 Oxidized [2Fe-2S] ferredoxin (R12424, EC 2.8.1.8). Catalysed by lipoyl synthase: M621_05985.

## Reaction sequence 19
1. L-Glutamate => gamma-L-Glutamyl-L-cysteine. ATP + L-Glutamate + L-Cysteine <=> ADP + Orthophosphate + gamma-L-Glutamyl-L-cysteine (R00894, EC 6.3.2.2). Catalysed by glutamate---cysteine ligase: M621_03880.
2. gamma-L-Glutamyl-L-cysteine => Glutathione. ATP + gamma-L-Glutamyl-L-cysteine + Glycine <=> ADP + Orthophosphate + Glutathione (R00497, EC 6.3.2.3). Catalysed by glutathione synthase: M621_21340.

## Reaction sequence 20 (genes listed for only part of it)
1. Malonyl-[acyl-carrier protein] => Malonyl-[acp] methyl ester. S-Adenosyl-L-methionine + Malonyl-[acyl-carrier protein] <=> S-Adenosyl-L-homocysteine + Malonyl-[acp] methyl ester (R09543, EC 2.1.1.197). Catalysed by malonyl-CoA O-methyltransferase: M621_06615.
2. Malonyl-[acp] methyl ester => 3-Ketoglutaryl-[acp] methyl ester. Malonyl-[acp] methyl ester + Malonyl-[acyl-carrier protein] <=> 3-Ketoglutaryl-[acp] methyl ester + CO2 + Acyl-carrier protein (R10115, EC 2.3.1.179, 2.3.1.41). Catalysed by 3-oxoacyl-[acyl-carrier-protein] synthase I: M621_04180, M621_17835; 3-oxoacyl-[acyl-carrier-protein] synthase II: M621_04195, M621_08955, M621_09595, M621_20525.
3. 3-Ketoglutaryl-[acp] methyl ester => 3-Hydroxyglutaryl-[acp] methyl ester. 3-Ketoglutaryl-[acp] methyl ester + NADPH + H+ <=> 3-Hydroxyglutaryl-[acp] methyl ester + NADP+ (R10116, EC 1.1.1.100). Catalysed by 3-oxoacyl-[acyl-carrier protein] reductase: M621_00405, M621_02595, fabG (M621_04190), fabG (M621_09585), M621_16145, M621_19865, M621_21810, M621_23185.
4. 3-Hydroxyglutaryl-[acp] methyl ester => Enoylglutaryl-[acp] methyl ester. 3-Hydroxyglutaryl-[acp] methyl ester <=> Enoylglutaryl-[acp] methyl ester + H2O (R10117, EC 4.2.1.59). Catalysed by 3-hydroxyacyl-[acyl-carrier-protein] dehydratase: M621_12190, M621_20115.
5. Enoylglutaryl-[acp] methyl ester => Glutaryl-[acp] methyl ester. Reaction R10118. No gene is listed for this step.
6. Glutaryl-[acp] methyl ester => 3-Ketopimeloyl-[acp] methyl ester. Glutaryl-[acp] methyl ester + Malonyl-[acyl-carrier protein] <=> 3-Ketopimeloyl-[acp] methyl ester + CO2 + Acyl-carrier protein (R10119, EC 2.3.1.179, 2.3.1.41). Catalysed by 3-oxoacyl-[acyl-carrier-protein] synthase I: M621_04180, M621_17835; 3-oxoacyl-[acyl-carrier-protein] synthase II: M621_04195, M621_08955, M621_09595, M621_20525.
7. 3-Ketopimeloyl-[acp] methyl ester => 3-Hydroxypimeloyl-[acp] methyl ester. 3-Ketopimeloyl-[acp] methyl ester + NADPH + H+ <=> 3-Hydroxypimeloyl-[acp] methyl ester + NADP+ (R10120, EC 1.1.1.100). Catalysed by 3-oxoacyl-[acyl-carrier protein] reductase: M621_00405, M621_02595, fabG, M621_16145, M621_19865, M621_21810, M621_23185.
8. 3-Hydroxypimeloyl-[acp] methyl ester => Enoylpimeloyl-[acp] methyl ester. 3-Hydroxypimeloyl-[acp] methyl ester <=> Enoylpimeloyl-[acp] methyl ester + H2O (R10121, EC 4.2.1.59). Catalysed by 3-hydroxyacyl-[acyl-carrier-protein] dehydratase: M621_12190, M621_20115.
9. Enoylpimeloyl-[acp] methyl ester => Pimeloyl-[acyl-carrier protein] methyl ester. Reaction R10122. No gene is listed for this step.
10. Pimeloyl-[acyl-carrier protein] methyl ester => Pimeloyl-[acyl-carrier protein]. Pimeloyl-[acyl-carrier protein] methyl ester + H2O <=> Pimeloyl-[acyl-carrier protein] + Methanol (R09725, EC 3.1.1.85). Catalysed by pimeloyl-[acyl-carrier protein] methyl ester esterase: M621_24125.

## Reaction sequence 21 (genes listed for only part of it)
1. Tetrahydrofolate => 5,10-Methylenetetrahydrofolate. 5,10-Methylenetetrahydrofolate + Glycine + H2O <=> Tetrahydrofolate + L-Serine (R00945, EC 2.1.2.1). Catalysed by glycine hydroxymethyltransferase: M621_19305.
2. 5,10-Methylenetetrahydrofolate <=> 5,10-Methenyltetrahydrofolate. 5,10-Methylenetetrahydrofolate + NADP+ <=> 5,10-Methenyltetrahydrofolate + NADPH (R01220, EC 1.5.1.5). Catalysed by methylenetetrahydrofolate dehydrogenase (NADP+) / methenyltetrahydrofolate cyclohydrolase: M621_05640.
3. 5,10-Methenyltetrahydrofolate <=> 10-Formyltetrahydrofolate. 5,10-Methenyltetrahydrofolate + H2O <=> 10-Formyltetrahydrofolate + H+ (R01655, EC 3.5.4.9). Catalysed by methylenetetrahydrofolate dehydrogenase (NADP+) / methenyltetrahydrofolate cyclohydrolase: M621_05640.
4. 10-Formyltetrahydrofolate => Tetrahydrofolate. Reaction R00943. No gene is listed for this step.

## Further reactions
  Cob(II)yrinate a,c diamide => Adenosyl cobyrinate a,c diamide. 2 ATP + 2 Cob(II)yrinate a,c diamide + [Reduced NADPH---hemoprotein reductase] <=> 2 Triphosphate + 2 Adenosyl cobyrinate a,c diamide + [Oxidized NADPH---hemoprotein reductase] (R12184, EC 2.5.1.17). Catalysed by cob(I)alamin adenosyltransferase: M621_13695.
  Coproporphyrin III => Fe-coproporphyrin III. Fe-coproporphyrin III + 2 H+ <=> Coproporphyrin III + Fe2+ (R11329, EC 4.99.1.9). Catalysed by protoporphyrin/coproporphyrin ferrochelatase: M621_05420.
  L-Tryptophan => L-Formylkynurenine. L-Tryptophan + Oxygen <=> L-Formylkynurenine (R00678, EC 1.13.11.11). Catalysed by tryptophan 2,3-dioxygenase: M621_15345.
  D-Fructose 6-phosphate => D-Mannose 6-phosphate. D-Mannose 6-phosphate <=> D-Fructose 6-phosphate (R00772, EC 5.3.1.8). Catalysed by mannose-6-phosphate isomerase: M621_11520.
  Glycine => 5-Aminolevulinate. Succinyl-CoA + Glycine <=> 5-Aminolevulinate + CoA + CO2 (R00830, EC 2.3.1.37). Catalysed by 5-aminolevulinate synthase: M621_09175.
  D-Glucose 1-phosphate => UDP-glucose. UTP + D-Glucose 1-phosphate <=> Diphosphate + UDP-glucose (R00289, EC 2.7.7.9). Catalysed by UTP--glucose-1-phosphate uridylyltransferase: M621_08040, M621_08045, M621_08180, M621_13915.
  UDP-glucose => UDP-glucuronate. UDP-glucose + H2O + 2 NAD+ <=> UDP-glucuronate + 2 NADH + 2 H+ (R00286, EC 1.1.1.22). Catalysed by UDPglucose 6-dehydrogenase: M621_13910.
  L-Gulonate => L-Gulono-1,4-lactone. L-Gulono-1,4-lactone + H2O <=> L-Gulonate (R02933, EC 3.1.1.17). Catalysed by gluconolactonase: M621_20895.
  Thiamin monophosphate => Thiamine. Thiamin monophosphate + H2O <=> Thiamine + Orthophosphate (R02135, EC 3.1.3.1). Catalysed by alkaline phosphatase: M621_07800, M621_22315.
  L-Tyrosine => Tyramine. L-Tyrosine <=> Tyramine + CO2 (R00736, EC 4.1.1.25). Catalysed by tyrosine decarboxylase / aspartate 1-decarboxylase: M621_21860.
  (2R)-O-Phospho-3-sulfolactate => (2R)-3-Sulfolactate. (2R)-O-Phospho-3-sulfolactate + H2O <=> (2R)-3-Sulfolactate + Orthophosphate (R05789, EC 3.1.3.71). Catalysed by 2-phosphosulfolactate phosphatase: M621_11845.
  8-Amino-7-(carboxyamino)nonanoate => Dethiobiotin. 8-Amino-7-(carboxyamino)nonanoate + ATP <=> Dethiobiotin + ADP + Orthophosphate (R12934, EC 6.3.3.3). Catalysed by dethiobiotin synthetase: bioD, M621_11575.
  Chorismate => 4-Amino-4-deoxychorismate. Chorismate + L-Glutamine <=> 4-Amino-4-deoxychorismate + L-Glutamate (R01716, EC 2.6.1.85). Catalysed by para-aminobenzoate synthetase component II: M621_23890; para-aminobenzoate synthetase component I: pabB (M621_14450).
  4-Amino-4-deoxychorismate => 4-Aminobenzoate. 4-Amino-4-deoxychorismate <=> 4-Aminobenzoate + Pyruvate (R05553, EC 4.1.3.38). Catalysed by 4-amino-4-deoxychorismate lyase: M621_09605.
  Phylloquinone => Phylloquinol. Phylloquinone + NADH + H+ <=> Phylloquinol + NAD+ (R03816, EC 1.6.5.2). Catalysed by NAD(P)H dehydrogenase (quinone): M621_12620; NAD(P)H dehydrogenase (quinone): M621_05890, M621_09070; NAD(P)H dehydrogenase (quinone): M621_12575.
  Heme => Heme O. Heme + H2O + trans,trans-Farnesyl diphosphate <=> Heme O + Diphosphate (R07411, EC 2.5.1.141). Catalysed by heme o synthase: M621_05060.
  GTP => 7,8-Dihydroneopterin 3'-triphosphate. GTP + H2O <=> 7,8-Dihydroneopterin 3'-triphosphate + Formate (R00424, EC 3.5.4.16). Catalysed by GTP cyclohydrolase IA: M621_07935; GTP cyclohydrolase IB: M621_13540.
  7,8-Dihydroneopterin 3'-triphosphate => 6-Pyruvoyltetrahydropterin. 7,8-Dihydroneopterin 3'-triphosphate <=> 6-Pyruvoyltetrahydropterin + Triphosphate (R04286, EC 4.2.3.12). Catalysed by 6-pyruvoyltetrahydropterin/6-carboxytetrahydropterin synthase: M621_03545.
  4-Methyl-5-(2-phosphooxyethyl)thiazole + 4-Amino-5-hydroxymethyl-2-methylpyrimidine diphosphate => Thiamin monophosphate. 4-Amino-5-hydroxymethyl-2-methylpyrimidine diphosphate + 4-Methyl-5-(2-phosphooxyethyl)thiazole <=> Diphosphate + Thiamin monophosphate (R03223, EC 2.5.1.3). Catalysed by thiamine-phosphate pyrophosphorylase: M621_01240.
  Menaquinone => Menaquinol. Menaquinone + H+ + NADH <=> Menaquinol + NAD+ (R02964, EC 1.6.5.2). Catalysed by NAD(P)H dehydrogenase (quinone): M621_12620; NAD(P)H dehydrogenase (quinone): M621_05890, M621_09070; NAD(P)H dehydrogenase (quinone): M621_12575.
  NAD+ => NADP+. ATP + NAD+ <=> ADP + NADP+ (R00104, EC 2.7.1.23). Catalysed by NAD+ kinase: ppnK (M621_19535).
  Dihydrofolate <=> Folate. Dihydrofolate + NAD+ <=> Folate + NADH + H+ (R02235, EC 1.5.1.3). Catalysed by dihydrofolate reductase: folA.
  Folate => Tetrahydrofolate. Tetrahydrofolate + 2 NAD+ <=> Folate + 2 NADH + 2 H+ (R00937, EC 1.5.1.3). Catalysed by dihydrofolate reductase: folA.
  Tetrahydrofolate <=> THF-L-glutamate. ATP + Tetrahydrofolate + L-Glutamate <=> ADP + Orthophosphate + THF-L-glutamate (R00942, EC 6.3.2.17). Catalysed by dihydrofolate synthase / folylpolyglutamate synthase: M621_17660.
  Folate => Tetrahydrofolate. Tetrahydrofolate + 2 NADP+ <=> Folate + 2 NADPH + 2 H+ (R00940, EC 1.5.1.3). Catalysed by dihydrofolate reductase: folA.
  Dihydrofolate <=> Folate. Dihydrofolate + NADP+ <=> Folate + NADPH + H+ (R02236, EC 1.5.1.3). Catalysed by dihydrofolate reductase: folA.
  UDP-glucuronate <=> UDP-D-galacturonate (R01385, EC 5.1.3.6). Catalysed by UDP-glucuronate 4-epimerase: M621_13905.
  Thiamine => 5-(2-Hydroxyethyl)-4-methylthiazole + 4-Amino-5-hydroxymethyl-2-methylpyrimidine. Thiamine + H2O <=> 4-Amino-5-hydroxymethyl-2-methylpyrimidine + 5-(2-Hydroxyethyl)-4-methylthiazole + H+ (R02133, EC 3.5.99.2). Catalysed by thiaminase (transcriptional activator TenA): M621_16050.
  4-Amino-5-hydroxymethyl-2-methylpyrimidine => 4-Amino-2-methyl-5-(phosphooxymethyl)pyrimidine. ATP + 4-Amino-5-hydroxymethyl-2-methylpyrimidine <=> ADP + 4-Amino-2-methyl-5-(phosphooxymethyl)pyrimidine (R03471, EC 2.7.1.49). Catalysed by hydroxymethylpyrimidine/phosphomethylpyrimidine kinase: M621_19010.
  5-(2-Hydroxyethyl)-4-methylthiazole => 4-Methyl-5-(2-phosphooxyethyl)thiazole. ATP + 5-(2-Hydroxyethyl)-4-methylthiazole <=> ADP + 4-Methyl-5-(2-phosphooxyethyl)thiazole (R04448, EC 2.7.1.50). Catalysed by hydroxyethylthiazole kinase: M621_19015.
  Enzyme N6-(dihydrolipoyl)lysine <=> Enzyme N6-(lipoyl)lysine. Enzyme N6-(dihydrolipoyl)lysine + NAD+ <=> Enzyme N6-(lipoyl)lysine + NADH + H+ (R07618, EC 1.8.1.4). Catalysed by dihydrolipoyl dehydrogenase: M621_16795, M621_21255, M621_24875.
  Pyridoxal <=> Pyridoxal phosphate. ATP + Pyridoxal <=> ADP + Pyridoxal phosphate (R00174, EC 2.7.1.35). Catalysed by pyridoxine kinase: M621_11205, M621_13270.
  L-Methionine => S-Adenosyl-L-methionine. Orthophosphate + Diphosphate + S-Adenosyl-L-methionine <=> ATP + L-Methionine + H2O (R00177, EC 2.5.1.6). Catalysed by S-adenosylmethionine synthetase: M621_21100.
  Nicotinamide => Nicotinate. Nicotinamide + H2O <=> Nicotinate + Ammonia (R01268, EC 3.5.1.19). Catalysed by nicotinamidase/pyrazinamidase: M621_14000.
  Nicotinate => Nicotinate D-ribonucleotide. Nicotinate D-ribonucleotide + Diphosphate + ADP + Orthophosphate <=> Nicotinate + 5-Phospho-alpha-D-ribose 1-diphosphate + ATP + H2O + H+ (R01724, EC 6.3.4.21). Catalysed by nicotinate phosphoribosyltransferase: M621_08865.
  Cob(I)alamin => Cobamide coenzyme. ATP + Cob(I)alamin <=> Triphosphate + Cobamide coenzyme (R01492, EC 2.5.1.17). Catalysed by cob(I)alamin adenosyltransferase: M621_13695.
  Pyridoxine <=> Pyridoxine phosphate. ATP + Pyridoxine <=> ADP + Pyridoxine phosphate (R01909, EC 2.7.1.35). Catalysed by pyridoxine kinase: M621_11205, M621_13270.
  L-Cysteine => [Enzyme]-S-sulfanylcysteine. [Enzyme]-cysteine + L-Cysteine <=> [Enzyme]-S-sulfanylcysteine + L-Alanine (R07460, EC 2.8.1.7). Catalysed by cysteine desulfurase: M621_19265.
  Octanoic acid => [Lipoyl-carrier protein E2]-N6-octanoyl-L-lysine. ATP + Octanoic acid + Lipoyl-carrier protein E2 <=> [Lipoyl-carrier protein E2]-N6-octanoyl-L-lysine + AMP + Diphosphate (R12429, EC 6.3.1.20). Catalysed by lipoate---protein ligase: lplA (M621_10885).
  7,8-Dihydrobiopterin => Tetrahydrobiopterin. Tetrahydrobiopterin + NADP+ <=> 7,8-Dihydrobiopterin + NADPH + H+ (R11765, EC 1.5.1.3). Catalysed by dihydrofolate reductase: folA.
  THF-polyglutamate <=> THF-polyglutamate. ATP + THF-polyglutamate(n) + L-Glutamate <=> ADP + Orthophosphate + THF-polyglutamate(n+1) (R04241, EC 6.3.2.17). Catalysed by dihydrofolate synthase / folylpolyglutamate synthase: M621_17660.

## Other genes on the map
  M621_01965: lipid carrier protein [K24843]

Name of this pathway: Biosynthesis of cofactors - Serratia plymuthica S13
KEGG pathway sry01240

## Modules complete in this genome
  Riboflavin biosynthesis, plants and bacteria, GTP => riboflavin/FMN/FAD (M00125)
  Tetrahydrofolate biosynthesis, GTP => THF (M00126)
  Thiamine biosynthesis, prokaryotes, AIR (+ DXP/tyrosine) => TMP/TPP (M00127)
  Adenine ribonucleotide biosynthesis, IMP => ADP,ATP (M00049)
  De novo pyrimidine biosynthesis, glutamine (+ PRPP) => UMP (M00051)
  Pyrimidine ribonucleotide biosynthesis, UMP => UDP/UTP,CDP/CTP (M00052)
  NAD biosynthesis, aspartate => quinolinate => NAD (M00115)
  Menaquinone biosynthesis, chorismate (+ polyprenyl-PP) => menaquinol (M00116)
  Ubiquinone biosynthesis, prokaryotes, chorismate (+ polyprenyl-PP) => ubiquinol (M00117)
  Glutathione biosynthesis, glutamate => glutathione (M00118)
  Pantothenate biosynthesis, valine/L-aspartate => pantothenate (M00119)
  Coenzyme A biosynthesis, pantothenate => CoA (M00120)
  Heme biosynthesis, plants and bacteria, glutamate => heme (M00121)
  Biotin biosynthesis, pimeloyl-ACP/CoA => biotin (M00123)
  Pyridoxal phosphate biosynthesis, erythrose-4P => pyridoxal-P (M00124)
  Siroheme biosynthesis, glutamyl-tRNA => siroheme (M00846)
  Lipoic acid biosynthesis, plants and bacteria, octanoyl-ACP => dihydrolipoyl-E2/H (M00881)
  Molybdenum cofactor biosynthesis, GTP => molybdenum cofactor (M00880)
  Ubiquinone biosynthesis, O2-independent, prokaryotes, chorismate (+ polyprenyl-PP) => ubiquinol (M00989)
